AGORA2 Bacillus cereus VD214: Arginine and proline metabolism
Organism: Bacillus cereus VD214
50 reactions and 84 genes.

1. 5-deoxyadenosine nuclosidase (5DOAN)
   5-Deoxyadenosine + Water => 5-deoxyribose + Adenine  (cytosol)

2. acetylornithine transaminase (ACOTA), EC 2.6.1.11
   N(2)-acetyl-L-ornithine + 2-Oxoglutarate <=> 2-acetamido-5-oxopentanoate + L-glutamate  (cytosol)
   Genes: 1053245.3.4404_7.peg

3. glutamate 5-kinase (GLU5K), EC 2.7.2.11
   ATP + L-glutamate => ADP + L-Glutamate 5-phosphate  (cytosol)
   Genes: 1053245.3.3197.peg

4. Glutamate-5-semialdehyde dehydrogenase, reversible (G5SDr), EC 1.2.1.41
   L-Glutamate 5-phosphate + proton + Nicotinamide adenine dinucleotide phosphate - reduced <=> L-Glutamate 5-semialdehyde + Nicotinamide adenine dinucleotide phosphate + hydrogenphosphate  (cytosol)
   Genes: 1053245.3.3196.peg

5. ornithine transacetylase (ORNTAC), EC 2.3.1.35
   N(2)-acetyl-L-ornithine + L-glutamate <=> N-acetyl-L-glutamate(2-) + Ornithine  (cytosol)
   Genes: 1053245.3.2501_17.peg

6. acetylglutamate kinase (ACGK), EC 2.7.2.8
   N-acetyl-L-glutamate(2-) + ATP => N-acetyl-L-gamma-glutamyl phosphate(3-) + ADP  (cytosol)
   Genes: 1053245.3.4403_19_1.peg

7. L-Arginine:glycine amidinotransferase (ARGAMDTR)
   4-Aminobutanoate + L-arginine <=> 4-Guanidinobutanoate + Ornithine  (cytosol)
   Genes: IKI_RS13780 or IKI_RS27910

8. 4-Guanidinobutanoate amidinohydrolase (4GBTAH)
   4-Guanidinobutanoate + Water <=> 4-Aminobutanoate + Urea  (cytosol)
   Genes: IKI_RS19780

9. ornithine cyclodeaminase (ORNCD), EC 4.3.1.12
   Ornithine => Ammonium + L-proline  (cytosol)
   Genes: 1053245.3.1154.peg

10. L-ProlineNADP+ 5-oxidoreductase (P5CRyr), EC 1.5.1.2
   Nicotinamide adenine dinucleotide phosphate + L-proline <=> 1-Pyrroline-5-carboxylate + 2 proton + Nicotinamide adenine dinucleotide phosphate - reduced  (cytosol)
   Genes: (WP_001041316.1 or IKI_RS17980 or WP_000027277.1 or IKI_RS25695 or WP_000956246.1 or IKI_RS12080) or IKI_RS18990

11. L-Proline,2-oxoglutarate:oxygen oxidoreductase (4-hydroxylating) (PAOOX), EC 1.14.11.2
   2-Oxoglutarate + O2 + L-proline => trans-4-hydroxy-L-proline + Carbon dioxide + Succinate  (cytosol)
   Genes: IKI_RS18470

12. trans-4-Hydroxy-L-proline 2-epimerase (4HPROI), EC 5.1.1.8
   trans-4-hydroxy-L-proline <=> cis-4-Hydroxy-D-proline  (cytosol)
   Genes: IKI_RS11285

13. cis-4-Hydroxy-D-proline:oxygen oxidoreductase (deaminating) (4HPROOX), EC 1.4.3.3
   cis-4-Hydroxy-D-proline + O2 => 1-Pyrroline-4-hydroxy-2-carboxylate + Hydrogen peroxide + proton  (cytosol)
   Genes: IKI_RS11290

14. 1-Pyrroline-4-hydroxy-2-carboxylate aminohydrolase (decyclizing) (1P4H2CBXLAH), EC 3.5.4.22
   1-Pyrroline-4-hydroxy-2-carboxylate + Water + proton <=> 2,5-Dioxopentanoate + Ammonium  (cytosol)
   Genes: IKI_RS11275 or IKI_RS17850

15. Proline dehydrogenase (trans-4-Hydroxy-L-proline) (PROD3), EC 1.5.99.8
   trans-4-hydroxy-L-proline + Flavin adenine dinucleotide oxidized <=> L-1-Pyrroline-3-hydroxy-5-carboxylate + Flavin adenine dinucleotide reduced + proton  (cytosol)
   Genes: IKI_RS22315

16. L-ProlineNAD+ 5-Oxidoreductase (PRO1x), EC 1.5.1.2, 1.5.99.8
   Nicotinamide adenine dinucleotide + L-proline => 1-Pyrroline-5-carboxylate + 2 proton + Nicotinamide adenine dinucleotide - reduced  (cytosol)
   Genes: IKI_RS12080 or WP_000956246.1 or WP_001041316.1 or IKI_RS17980 or WP_000027277.1 or IKI_RS25695

17. Proline Dehydrogenase (PROD2), EC 1.5.-.-, 1.5.99.8
   Flavin adenine dinucleotide oxidized + L-proline => 1-Pyrroline-5-carboxylate + Flavin adenine dinucleotide reduced + proton  (cytosol)
   Genes: IKI_RS22315

18. proline racemase (PROLR), EC 5.1.1.4
   L-proline <=> D-proline  (cytosol)
   Genes: (WP_001025533.1 or WP_000868664.1) or IKI_RS11285

19. ornithine transaminase (ORNTA), EC 2.6.1.13
   2-Oxoglutarate + Ornithine => L-Glutamate 5-semialdehyde + L-glutamate  (cytosol)
   Genes: WP_000616647.1 or IKI_RS03170

20. Adenosylmethionine Decarboxylase (ADMDC), EC 4.1.1.50
   S-Adenosyl-L-methionine + proton => S-Adenosylmethioninamine + Carbon dioxide  (cytosol)
   Genes: IKI_RS20185 or IKI_RS23370

21. allophanate hydrolase (ALPHNH), EC 3.5.1.54
   Allophanate + Water + 3 proton => 2 Carbon dioxide + 2 Ammonium  (cytosol)
   Genes: IKI_RS12535 and IKI_RS12540

22. amidase (AMID), EC 3.5.1.4
   4-Guanidinobutanamide + Water => 4-Guanidinobutanoate + Ammonium  (cytosol)
   Genes: IKI_RS17470

23. amidase (AMID2), EC 3.5.1.4
   Water + 2-Phenylacetamide => Ammonium + phenylacetate  (cytosol)
   Genes: IKI_RS17470

24. amidase (AMID4), EC 3.5.1.4
   Acetamide + Water => Acetate + Ammonium  (cytosol)
   Genes: IKI_RS17470

25. amidase (AMID5), EC 3.5.1.4
   Acrylamide + Water => acrylate + Ammonium  (cytosol)
   Genes: IKI_RS17470

26. Arginine deiminase (ARGDA), EC 3.5.3.6
   L-arginine + Water => L-citrulline + Ammonium  (cytosol)
   Genes: (IKI_RS26615 or WP_000682324.1) or (WP_000682324.1 or IKI_RS26615)

27. arginine decarboxylase (ARGDC), EC 4.1.1.19
   L-arginine + proton => agmatinium(2+) + Carbon dioxide  (cytosol)
   Genes: IKI_RS17075 or WP_001072284.1 or WP_000084886.1

28. Agmantine deiminase (AGMD), EC 3.5.3.12
   agmatinium(2+) + Water => N-Carbamoylputrescine + Ammonium  (cytosol)
   Genes: WP_001169635.1 or WP_000758193.1 or WP_001244197.1

29. agmatinase (AGMT), EC 3.5.3.11
   agmatinium(2+) + Water => Putrescine + Urea  (cytosol)
   Genes: WP_001209829.1 or IKI_RS24160

30. Spermidine:putrescine 4-aminobutyltransferase (PSCNABT)
   Putrescine + Spermidine <=> trimethylenediaminium + Homospermidine  (cytosol)
   Genes: (WP_000103909.1 or IKI_RS18630) or WP_000504768.1

31. Putrescine:putrescine 4-aminobutyltransferase (ammonia-forming) (PTRCABT)
   2 Putrescine <=> Homospermidine + Ammonium  (cytosol)
   Genes: IKI_RS18630 or WP_000103909.1

32. Putrescine Transaminase (PTRCTA), EC 2.6.1.29
   2-Oxoglutarate + Putrescine => 4-Aminobutanal + L-glutamate  (cytosol)
   Genes: IKI_RS04225 or WP_000537092.1

33. Carbamate kinase (CBMKr), EC 2.7.2.2
   ATP + Carbon dioxide + Ammonium <=> ADP + Carbamoyl phosphate + 2 proton  (cytosol)
   Genes: WP_000113959.1 or IKI_RS26630

34. N-acetylornithine carbamoyltransferase (ACOCT), EC 2.1.3.9
   N(2)-acetyl-L-ornithine + Carbamoyl phosphate => N-Acetyl-L-citrulline + hydrogenphosphate  (cytosol)
   Genes: IKI_RS15200 or WP_000193008.1 or WP_000019759.1 or IKI_RS13790

35. Creatinine iminohydrolase (CRTNIH)
   creatinine + Water + proton <=> N-Methylhydantoin + Ammonium  (cytosol)
   Genes: IKI_RS17860

36. L-Erythro-4-Hydroxyglutamate:2-Oxoglutarate Aminotransferase (EHGLAT), EC 2.6.1.1
   2-Oxoglutarate + erythro-4-hydroxy-L-glutamate(1-) => 4-hydroxy-2-oxoglutarate(2-) + L-glutamate  (cytosol)
   Genes: WP_000761566.1 or IKI_RS12410 or IKI_RS05170 or IKI_RS16035 or IKI_RS07075

37. gamma-glutamyl-gamma aminobutyric acid dehydrogenase (GGGABADr), EC 1.2.1.-
   gamma-glutamyl-gamma-butyraldehyde + Water + Nicotinamide adenine dinucleotide phosphate <=> gamma-glutamyl-gamma aminobutyric acid + 2 proton + Nicotinamide adenine dinucleotide phosphate - reduced  (cytosol)
   Genes: WP_000414844.1 or IKI_RS09325 or WP_000039420.1 or IKI_RS16265

38. gamma-glutamyl-gamma-aminobutyric acid hydrolase (GGGABAH), EC 3.5.1.94
   gamma-glutamyl-gamma aminobutyric acid + Water => 4-Aminobutanoate + L-glutamate  (cytosol)
   Genes: WP_002104523.1

39. Gamma-glutamyl-gamma aminobutyric acid dehydrogenase, NAD (GGGABARr), EC 1.2.1.-
   gamma-glutamyl-gamma-butyraldehyde + Water + Nicotinamide adenine dinucleotide <=> gamma-glutamyl-gamma aminobutyric acid + 2 proton + Nicotinamide adenine dinucleotide - reduced  (cytosol)
   Genes: WP_000414844.1 or IKI_RS09325 or WP_000039420.1 or IKI_RS16265

40. Glutathionylspermidine synthetase (GSPMDS), EC 6.3.1.8
   ATP + Reduced glutathione + Spermidine => ADP + Glutathionylspermidine + proton + hydrogenphosphate  (cytosol)
   Genes: WP_000287862.1 or WP_000084944.1

41. S-Adenosyl-L-methionine:[myelin-basic-protein]-arginine N-omega methyltransferase (MBPAOMT)
   S-Adenosyl-L-methionine + [Myeline basic protein] L-arginine <=> S-Adenosyl-L-homocysteine + proton + [Myeline basic protein] N(omega)-methyl-L-arginine  (cytosol)
   Genes: WP_000649707.1

42. methylthioadenosine nucleosidase (MTAN), EC 3.2.2.16
   5-Methylthioadenosine + Water => 5-Methylthio-D-ribose + Adenine  (cytosol)
   Genes: (IKI_RS09865 or IKI_RS11455 or WP_000742448.1 or IKI_RS06355 or IKI_RS19210) and (IKI_RS19210 or IKI_RS06355 or WP_000215736.1 or IKI_RS11455 or IKI_RS09865)

43. 5-methylthioribose kinase (MTRK), EC 2.7.1.100
   5-Methylthio-D-ribose + ATP => 5-Methylthio-5-deoxy-D-ribose 1-phosphate + ADP + proton  (cytosol)
   Genes: (IKI_RS17465 or IKI_RS26485) or (WP_000542699.1 or WP_000033270.1)

44. 5-Methylthioribose-1-Phosphate Isomerase (MTRI), EC 5.3.1.23
   5-Methylthio-5-deoxy-D-ribose 1-phosphate <=> 5-Methylthio-5-deoxy-D-ribulose 1-phosphate  (cytosol)
   Genes: IKI_RS26490 or IKI_RS17460

45. 5-Methylthio-5-Deoxy-D-Ribulose 1-Phosphate Dehydratase (MDRPD), EC 4.2.1.109
   5-Methylthio-5-deoxy-D-ribulose 1-phosphate => 2,3-diketo-5-methylthio-1-phosphopentane + Water  (cytosol)
   Genes: IKI_RS17490 or WP_000811318.1

46. Nitric Oxide Synthase (Intermediate Forming) (NOS1), EC 1.14.13.39
   L-arginine + proton + Nicotinamide adenine dinucleotide phosphate - reduced + O2 => Water + Nicotinamide adenine dinucleotide phosphate + N-(omega)-Hydroxyarginine  (cytosol)
   Genes: IKI_RS24540 or WP_000047638.1

47. N-(omega)-Hydroxyarginine,NADPH:oxygen oxidoreductase (nitric-oxide-forming) (NWHARGOX), EC 1.14.13.165
   Nicotinamide adenine dinucleotide phosphate - reduced + 2 N-(omega)-Hydroxyarginine + 2 O2 => 2 L-citrulline + 2 Water + proton + Nicotinamide adenine dinucleotide phosphate + 2 Nitric oxide  (cytosol)
   Genes: WP_000047638.1 or IKI_RS24540

48. Succinylarginine dihydrolase (SADH), EC 2.6.1.69
   2 Water + 2 proton + N2-Succinyl-L-arginine => Carbon dioxide + 2 Ammonium + N2-Succinyl-L-ornithine  (cytosol)
   Genes: IKI_RS26615 or WP_000682324.1

49. Spermidine acetyltransferase (SPMDAT1), EC 2.3.1.57
   Acetyl-CoA + Spermidine => N(1)-acetylspermidinium(2+) + Coenzyme A + proton  (cytosol)
   Genes: WP_000076822.1 or IKI_RS22645

50. Spermidine acetyltransferase (N8) (SPMDAT2), EC 2.3.1.57, 2.6.1.29
   Acetyl-CoA + Spermidine => Coenzyme A + proton + N(8)-acetylspermidinium(2+)  (cytosol)
   Genes: WP_000076822.1 or IKI_RS22645